One subsystem of 796_or_mb1_mdr_rdr_dp_mb2_lib_bz_fix (JorgeAEP/JorgeEspejel_MasterThesis), a genome-scale metabolic model of an organism or community that the file does not name: 6 reactions and 7 genes.
The model file names no subsystems; reactions are grouped by the subsystem or pathway that their identifiers have in BiGG, VMH, KEGG or MetaCyc, so a group may be only a fragment of its pathway.

reaction | equation | compartment | EC | gene rule | PMID
Aminoacetaldehyde oxidation | Aminoacetaldehyde + H2O + NAD+ ⇌ Glycine + 2 H+ + NADH | cytosol | - | CPMLCC_02803 | -
Adenosine 5'-phosphosulfate reductase; | Adenosine 5'-phosphosulfate + Reduced thioredoxin → AMP + 2 H+ + Sulfite + Oxidized thioredoxin | cytosol | 1.8.4.10 | CPMLCC_00068 or CPMLCC_00141 or CPMLCC_03309 or CPMLCC_03701 | -
Adenosine 5  phosphosulfate reductase | Adenosine 5'-phosphosulfate + Glutaredoxin (reduced) → AMP + Glutaredoxin (oxidized) + 2 H+ + Sulfite | cytosol | - | CPMLCC_02470 | -
FMNH2 dependent dimethylsulfone monooxygenase | 2 Reduced FMN + 2 O2 + Dimethyl sulfone → Formaldehyde + 2 FMN + H+ + 2 H2O + Methanesulfonate | cytosol | - | CPMLCC_01505 | -
Metanesulfonate reductase  NADPH2 | Methanethiol + 3 H2O + 3 NADP+ ⇌ 4 H+ + Methanesulfonate + 3 NADPH | cytosol | 1.8.2.2 | - | -
PAPSSH | 2 H+ + Adenosine 3',5'-bisphosphate + Sulfate ⇌ H2O + 3'-Phosphoadenylyl sulfate | cytosol | 3.6.2.2 | - | -

Subsystem: Sulfur metabolism